Pentose phosphate pathway in Lacticaseibacillus rhamnosus
Subsystem of Lactobacillus rhamnosus strain 979_LRHA (Tjmoutinho/Lactobacillus), a genome-scale metabolic model of Lacticaseibacillus rhamnosus. It holds 18 reactions and 22 genes.
The model file names no subsystems; reactions are grouped by the subsystem or pathway that their identifiers have in BiGG, VMH, KEGG or MetaCyc, so a group may be only a fragment of its pathway.

1. beta-D-Glucose:NAD+ 1-oxoreductase (rxn01108_c), EC 1.1.1.118, 1.1.1.47
   NAD + beta-D-Glucose ⇌ NADH + H+ + Gluconolactone  (cytosol)
   Genes: 47715__SBML_DOTsSBML_DOT__peg_._2354 or 47715__SBML_DOTsSBML_DOT__peg_._2354

2. beta-D-Glucose:NADP+ 1-oxoreductase (rxn01109_c), EC 1.1.1.119, 1.1.1.47
   NADP + beta-D-Glucose ⇌ NADPH + H+ + Gluconolactone  (cytosol)
   Genes: 47715__SBML_DOTsSBML_DOT__peg_._2354 or 47715__SBML_DOTsSBML_DOT__peg_._2354

3. ATP:D-ribose 5-phosphotransferase (rxn00772_c), EC 2.7.1.15
   ATP + D-Ribose ⇌ ADP + H+ + ribose-5-phosphate  (cytosol)
   Genes: 47715__SBML_DOTsSBML_DOT__peg_._1347

4. ATP:D-ribose-5-phosphate diphosphotransferase (rxn00770_c), EC 2.7.6.1
   ATP + ribose-5-phosphate ⇌ AMP + H+ + PRPP  (cytosol)
   Genes: 47715__SBML_DOTsSBML_DOT__peg_._909 or 47715__SBML_DOTsSBML_DOT__peg_._994

5. D-Ribose 1,5-phosphomutase (rxn00778_c), EC 5.4.2.2, 5.4.2.7
   Ribose 1-phosphate ⇌ ribose-5-phosphate  (cytosol)
   Genes: 47715__SBML_DOTsSBML_DOT__peg_._1846 or 47715__SBML_DOTsSBML_DOT__peg_._424

6. ATP:2-dehydro-3-deoxy-D-gluconate 6-phosphotransferase (rxn01123_c), EC 2.7.1.178, 2.7.1.45
   ATP + 2-keto-3-deoxygluconate ⇌ ADP + H+ + 2-Keto-3-deoxy-6-phosphogluconate  (cytosol)
   Genes: 47715__SBML_DOTsSBML_DOT__peg_._1340 or 47715__SBML_DOTsSBML_DOT__peg_._335

7. 2-dehydro-3-deoxy-D-gluconate-6-phosphate D-glyceraldehyde-3-phosphate-lyase (rxn03884_c), EC 4.1.2.-, 4.1.2.14
   2-Keto-3-deoxy-6-phosphogluconate ⇌ Pyruvate + Glyceraldehyde3-phosphate  (cytosol)
   Genes: (47715__SBML_DOTsSBML_DOT__peg_._564 or 47715__SBML_DOTsSBML_DOT__peg_._572) and 47715__SBML_DOTsSBML_DOT__peg_._572

8. sedoheptulose-7-phosphate:D-glyceraldehyde-3-phosphate glyceronetransferase (rxn01333_c), EC 2.2.1.2
   Glyceraldehyde3-phosphate + Sedoheptulose7-phosphate ⇌ D-fructose-6-phosphate + D-Erythrose4-phosphate  (cytosol)
   Genes: 47715__SBML_DOTsSBML_DOT__peg_._91

9. 2-deoxy-D-ribose-5-phosphate acetaldehyde-lyase (D-glyceraldehyde-3-phosphate-forming) (rxn00784_c), EC 4.1.2.4
   deoxyribose-5-phosphate ⇌ Acetaldehyde + Glyceraldehyde3-phosphate  (cytosol)
   Genes: 47715__SBML_DOTsSBML_DOT__peg_._1847 or 47715__SBML_DOTsSBML_DOT__peg_._1864

10. ATP:(R)-glycerate 2-phosphotransferase (rxn08647_c), EC 2.7.1.-, 2.7.1.165, 2.7.1.31
   ATP + Glycerate ⇌ ADP + H+ + 2-Phospho-D-glycerate  (cytosol)
   Genes: 47715__SBML_DOTsSBML_DOT__peg_._2397

11. 2-Deoxy-D-ribose 1-phosphate 1,5-phosphomutase (rxn01986_c), EC 5.4.2.7
   deoxyribose-1-phosphate ⇌ deoxyribose-5-phosphate  (cytosol)
   Genes: 47715__SBML_DOTsSBML_DOT__peg_._1846

12. Deoxyribokinase (rxn01987_c), EC 2.7.1.15
   ADP + H+ + deoxyribose-5-phosphate ⇌ ATP + Thyminose  (cytosol)
   Genes: 47715__SBML_DOTsSBML_DOT__peg_._1347

13. ATP:D-Gluconate 6-phosphotransferase (rxn01275_c), EC 2.7.1.12
   ATP + GLCN ⇌ ADP + H+ + 6-Phospho-D-gluconate  (cytosol)
   Genes: 47715__SBML_DOTsSBML_DOT__peg_._1619 or 47715__SBML_DOTsSBML_DOT__peg_._1619

14. 6-Phospho-D-gluconate:NADP+ 2-oxidoreductase (decarboxylating) (rxn01115_c), EC 1.1.1.351, 1.1.1.44
   NADP + 6-Phospho-D-gluconate → NADPH + CO2 + D-Ribulose5-phosphate  (cytosol)
   Genes: 47715__SBML_DOTsSBML_DOT__peg_._1618 or 47715__SBML_DOTsSBML_DOT__peg_._2562

15. D-Ribulose-5-phosphate 3-epimerase (rxn01116_c), EC 5.1.3.1
   D-Ribulose5-phosphate ⇌ D-Xylulose5-phosphate  (cytosol)
   Genes: 47715__SBML_DOTsSBML_DOT__peg_._1785

16. D-Xylulose 5-phosphate D-glyceraldehyde-3-phosphate-lyase (adding phosphate; acetyl-phosphate-forming) (rxn01187_c), EC 4.1.2.22, 4.1.2.9
   Phosphate + D-Xylulose5-phosphate → H2O + Glyceraldehyde3-phosphate + Acetylphosphate  (cytosol)
   Genes: 47715__SBML_DOTsSBML_DOT__peg_._1464 or 47715__SBML_DOTsSBML_DOT__peg_._2504

17. beta-D-Glucose-6-phosphate:NADP+ 1-oxoreductase (rxn01975_c), EC 1.1.1.49
   NADP + beta-D-Glucose 6-phosphate ⇌ NADPH + H+ + 6-phospho-D-glucono-1-5-lactone  (cytosol)
   Genes: 47715__SBML_DOTsSBML_DOT__peg_._104

18. 6-Phospho-D-glucono-1,5-lactone lactonohydrolase (rxn01476_c), EC 3.1.1.31
   H2O + 6-phospho-D-glucono-1-5-lactone → H+ + 6-Phospho-D-gluconate  (cytosol)
   Genes: 47715__SBML_DOTsSBML_DOT__peg_._598

Genes: 47715__SBML_DOTsSBML_DOT__peg_._2354, 47715__SBML_DOTsSBML_DOT__peg_._564, 47715__SBML_DOTsSBML_DOT__peg_._572, 47715__SBML_DOTsSBML_DOT__peg_._1347, 47715__SBML_DOTsSBML_DOT__peg_._1340, 47715__SBML_DOTsSBML_DOT__peg_._335, 47715__SBML_DOTsSBML_DOT__peg_._1785, 47715__SBML_DOTsSBML_DOT__peg_._2397, 47715__SBML_DOTsSBML_DOT__peg_._598, 47715__SBML_DOTsSBML_DOT__peg_._91, 47715__SBML_DOTsSBML_DOT__peg_._1846, 47715__SBML_DOTsSBML_DOT__peg_._1847, 47715__SBML_DOTsSBML_DOT__peg_._1864, 47715__SBML_DOTsSBML_DOT__peg_._909, 47715__SBML_DOTsSBML_DOT__peg_._994, 47715__SBML_DOTsSBML_DOT__peg_._1618, 47715__SBML_DOTsSBML_DOT__peg_._2562, 47715__SBML_DOTsSBML_DOT__peg_._1464, 47715__SBML_DOTsSBML_DOT__peg_._2504, 47715__SBML_DOTsSBML_DOT__peg_._1619, 47715__SBML_DOTsSBML_DOT__peg_._104, 47715__SBML_DOTsSBML_DOT__peg_._424